One subsystem of AGORA2 Clostridium botulinum Ba4 str 657, a genome-scale metabolic model of Clostridium botulinum Ba4 str 657, version 2.01: 32 reactions and 59 genes.

1. 1-Pyrroline-4-hydroxy-2-carboxylate aminohydrolase (decyclizing), EC 3.5.4.22
   1-Pyrroline-4-hydroxy-2-carboxylate + H2O + H+ <-> 2,5-Dioxopentanoate + Ammonium  (cytosol)
   Genes: CLJ_RS16435

2. 5-deoxyadenosine nuclosidase
   5-Deoxyadenosine + H2O -> 5-deoxyribose + Adenine  (cytosol)

3. Adenosylmethionine Decarboxylase, EC 4.1.1.50
   S-Adenosyl-L-methionine + H+ -> S-Adenosylmethioninamine + CO2  (cytosol)
   Genes: CLJ_RS19015

4. amidase, EC 3.5.1.4
   4-Guanidinobutanamide + H2O -> 4-Guanidinobutanoate + Ammonium  (cytosol)
   Genes: CLJ_RS11060

5. 4-Guanidinobutanoate amidinohydrolase
   4-Guanidinobutanoate + H2O <-> 4-Aminobutanoate + Urea  (cytosol)
   Genes: CLJ_RS12410 or WP_003361836.1

6. L-Arginine:glycine amidinotransferase
   4-Aminobutanoate + L-arginine <-> 4-Guanidinobutanoate + Ornithine  (cytosol)
   Genes: CLJ_RS19365 or CLJ_RS07975 or WP_003361921.1 or CLJ_RS12805 or WP_012721358.1 or WP_003362988.1

7. ornithine cyclodeaminase, EC 4.3.1.12
   Ornithine -> Ammonium + L-proline  (cytosol)
   Genes: 515621.3.2997.peg

8. L-ProlineNADP+ 5-oxidoreductase, EC 1.5.1.2
   NADP+ + L-proline <-> 1-Pyrroline-5-carboxylate + 2 H+ + NADPH  (cytosol)
   Genes: CLJ_RS18055 or WP_012720502.1

9. L-ProlineNAD+ 5-Oxidoreductase, EC 1.5.1.2, 1.5.99.8
   NAD+ + L-proline -> 1-Pyrroline-5-carboxylate + 2 H+ + NADH  (cytosol)
   Genes: CLJ_RS18055 or WP_012720502.1

10. proline racemase, EC 5.1.1.4
   L-proline <-> D-proline  (cytosol)
   Genes: CLJ_RS14370 or WP_012721166.1

11. 5-Aminopentanoate:lipoate oxidoreductase (cyclizing), EC 1.4.1.12, 1.21.4.1
   5-Aminopentanoate + Lipoate <-> dihydrolipoate + H+ + D-proline  (cytosol)
   Genes: (CLJ_RS14300 or CLJ_RS14385 or CLJ_RS14305 or CLJ_RS14390) or (CLJ_RS14380 or CLJ_RS14400 or CLJ_RS14415 or CLJ_RS14445 or CLJ_RS14315) or (CLJ_RS14400 or CLJ_RS14380 or CLJ_RS14415 or CLJ_RS14445 or CLJ_RS14315)

12. D-proline reductase, EC 1.21.4.1
   H+ + NADH + D-proline -> 5-Aminopentanoate + NAD+  (cytosol)

13. urease, EC 3.5.1.5
   H2O + 2 H+ + Urea -> CO2 + 2 Ammonium  (cytosol)

14. amidase, EC 3.5.1.4
   H2O + 2-Phenylacetamide -> Ammonium + phenylacetate  (cytosol)
   Genes: CLJ_RS11060

15. amidase, EC 3.5.1.4
   Acetamide + H2O -> Acetate + Ammonium  (cytosol)
   Genes: CLJ_RS11060

16. amidase, EC 3.5.1.4
   Acrylamide + H2O -> acrylate + Ammonium  (cytosol)
   Genes: CLJ_RS11060

17. Arginine deiminase, EC 3.5.3.6
   L-arginine + H2O -> L-citrulline + Ammonium  (cytosol)
   Genes: (CLJ_RS01895 or CLJ_RS09680 or WP_003360826.1 or WP_003363199.1) or (CLJ_RS01895 or CLJ_RS09680 or WP_003363199.1 or WP_003360826.1)

18. arginine decarboxylase, EC 4.1.1.19
   L-arginine + H+ -> agmatinium(2+) + CO2  (cytosol)
   Genes: CLJ_RS17710 or WP_003360141.1

19. Agmantine deiminase, EC 3.5.3.12
   agmatinium(2+) + H2O -> N-Carbamoylputrescine + Ammonium  (cytosol)
   Genes: CLJ_RS05995

20. Carbamate kinase, EC 2.7.2.2
   ATP + CO2 + Ammonium <-> ADP + Carbamoyl phosphate + 2 H+  (cytosol)
   Genes: WP_004441708.1 or CLJ_RS14985

21. N-acetylornithine carbamoyltransferase, EC 2.1.3.9
   N(2)-acetyl-L-ornithine + Carbamoyl phosphate -> N-Acetyl-L-citrulline + phosphate  (cytosol)
   Genes: WP_003360271.1 or WP_003360270.1

22. Creatinine iminohydrolase
   creatinine + H2O + H+ <-> N-Methylhydantoin + Ammonium  (cytosol)
   Genes: CLJ_RS16425

23. L-Erythro-4-Hydroxyglutamate:2-Oxoglutarate Aminotransferase, EC 2.6.1.1
   2-Oxoglutarate + erythro-4-hydroxy-L-glutamate(1-) -> 4-hydroxy-2-oxoglutarate(2-) + L-glutamate  (cytosol)
   Genes: WP_012720568.1 or WP_012721057.1 or CLJ_RS10975 or CLJ_RS13970 or CLJ_RS06595 or CLJ_RS06900 or WP_003362822.1 or WP_003361582.1 or CLJ_RS05920 or CLJ_RS12135 or WP_012721391.1 or WP_003360969.1

24. 2-dehydro-3-deoxy-phosphogluconate aldolase, EC 4.1.2.14
   4-hydroxy-2-oxoglutarate(2-) <-> glyoxylate + Pyruvate  (cytosol)
   Genes: (CLJ_RS03110 and CLJ_RS03110) or CLJ_RS03110

25. gamma-glutamyl-gamma aminobutyric acid dehydrogenase, EC 1.2.1.-
   gamma-glutamyl-gamma-butyraldehyde + H2O + NADP+ <-> gamma-glutamyl-gamma aminobutyric acid + 2 H+ + NADPH  (cytosol)
   Genes: WP_003357473.1 or CLJ_RS17905

26. Gamma-glutamyl-gamma aminobutyric acid dehydrogenase, NAD, EC 1.2.1.-
   gamma-glutamyl-gamma-butyraldehyde + H2O + NAD+ <-> gamma-glutamyl-gamma aminobutyric acid + 2 H+ + NADH  (cytosol)
   Genes: CLJ_RS17905 or WP_003357473.1

27. S-Adenosyl-L-methionine:[myelin-basic-protein]-arginine N-omega methyltransferase
   S-Adenosyl-L-methionine + [Myeline basic protein] L-arginine <-> S-Adenosyl-L-homocysteine + H+ + [Myeline basic protein] N(omega)-methyl-L-arginine  (cytosol)
   Genes: WP_003362670.1

28. methylthioadenosine nucleosidase, EC 3.2.2.16
   5-Methylthioadenosine + H2O -> 5-Methylthio-D-ribose + Adenine  (cytosol)
   Genes: CLJ_RS09105 and CLJ_RS09105

29. 5-methylthioribose kinase, EC 2.7.1.100
   5-Methylthio-D-ribose + ATP -> 5-Methylthio-5-deoxy-D-ribose 1-phosphate + ADP + H+  (cytosol)
   Genes: CLJ_RS07820 or WP_003361224.1

30. 5-Methylthioribose-1-Phosphate Isomerase, EC 5.3.1.23
   5-Methylthio-5-deoxy-D-ribose 1-phosphate <-> 5-Methylthio-5-deoxy-D-ribulose 1-phosphate  (cytosol)
   Genes: CLJ_RS07825 or WP_012721072.1

31. Spermidine:putrescine 4-aminobutyltransferase
   Putrescine + Spermidine <-> trimethylenediaminium + Homospermidine  (cytosol)
   Genes: WP_003362510.1

32. Succinylarginine dihydrolase, EC 2.6.1.69
   2 H2O + 2 H+ + N2-Succinyl-L-arginine -> CO2 + 2 Ammonium + N2-Succinyl-L-ornithine  (cytosol)
   Genes: CLJ_RS01895 or CLJ_RS09680 or WP_003363199.1 or WP_003360826.1

Subsystem: Arginine and proline metabolism